One subsystem of lane122s000601_bin.7.o (franciscozorrilla/soil_auxo), a genome-scale metabolic model of an organism or community that the file does not name: 3 reactions.
The model file names no subsystems; reactions are grouped by the subsystem or pathway that their identifiers have in BiGG, VMH, KEGG or MetaCyc, so a group may be only a fragment of its pathway.

- Reduced FMN + O2 + Pentanesulfonate => FMN C17H19N4O9P + H2O + H+ + Pentanal + Sulfite in the cytosol. FMNH2 dependent monooxygenase  pentanesulfonate, no gene assigned.
- 2 H+ + Adenosine 3',5'-bisphosphate + Sulfate <=> H2O + 3'-Phosphoadenylyl sulfate in the cytosol. PAPSSH (EC 3.6.2.2), no gene assigned.
- Methanethiol + 3 H2O + 3 NADP+ <=> 4 H+ + Methanesulfonate + 3 NADPH in the cytosol. Metanesulfonate reductase  NADPH2 (EC 1.8.2.2), no gene assigned.

Subsystem: Sulfur metabolism